SRR9275128.asm1 (Gibbons-Lab/2021_microbiome_course_data): genome-scale metabolic model of an organism or community that the file does not name
File SRR9275128.asm1.xml.gz in the GitHub repository Gibbons-Lab/2021_microbiome_course_data.
Description: This model was built with CarveMe version 1.5.1

The model has 2710 reactions, 1650 metabolites and 765 genes. Metabolites by compartment: cytosol 1092, periplasm 296, extracellular space 262.
The model file names no subsystems; reactions are grouped by the subsystem or pathway that their identifiers have in BiGG, VMH, KEGG or MetaCyc, so a group may be only a fragment of its pathway.

Subsystems (reactions, genes):
- Exchange and demand reactions: 257, 0
- Transport, Inner Membrane: 235, 85
- Alternate Carbon Metabolism: 139, 113
- Transport: 138, 96
- Nucleotide Salvage Pathway: 125, 61
- Cofactor and Prosthetic Group Biosynthesis: 124, 105
- Transport, Outer Membrane Porin: 113, 6
- Glycerophospholipid metabolism: 110, 20
- PHAs Metabolism: 95, 3
- Fatty Acid Metabolism: 59, 13
- Inorganic Ion Transport and Metabolism: 53, 53
- Transport, Outer Membrane: 52, 9
- Nucleotide Metabolism: 46, 19
- Reactions with no subsystem: 45, 34
- Cell Envelope Biosynthesis: 44, 33
- Transport, extracellular: 42, 32
- Membrane Lipid Metabolism: 36, 15
- Murein Recycling: 34, 18
- Arginine and proline metabolism: 32, 20
- Amino Acid Metabolism: 31, 21
- Cholesterol degradation: 29, 2
- Glycolysis / Gluconeogenesis: 29, 47
- Purine and Pyrimidine Biosynthesis: 28, 31
- Methionine Metabolism: 27, 21
- Oxidative Phosphorylation: 25, 37
- Valine, leucine, and isoleucine metabolism: 22, 22
- Tyrosine, Tryptophan, and Phenylalanine Metabolism: 21, 27
- Pyrimidine metabolism: 21, 7
- Pyruvate metabolism: 20, 25
- Cofactor and Prosthetic Group Metabolism: 20, 24
- Amino acids and related molecules: 18, 12
- Folate Metabolism: 18, 19
- Histidine metabolism: 18, 16
- Cysteine Metabolism: 17, 25
- Butanoate metabolism: 17, 16
- Citric Acid Cycle: 16, 21
- Nitrogen metabolism: 15, 11
- Threonine and Lysine Metabolism: 15, 21
- Pentose phosphate pathway: 15, 20
- Transport, solvent extrusion: 14, 8
- Glycine and Serine Metabolism: 13, 17
- Starch and sucrose metabolism: 12, 9
- Lipid Metabolism: 11, 7
- Purine metabolism: 11, 7
- Carbohydrates and related molecules: 11, 8
- Xenobiotic tolerance: 11, 4
- Murein Biosynthesis: 11, 8
- ATP-driven transport: 10, 7
- Lysine metabolism: 9, 4
- Alanine and Aspartate Metabolism: 9, 15
- Fructose and mannose metabolism: 8, 11
- Carbohydrate Metabolism: 8, 5
- Energy Production and Conversion: 8, 7
- Iron uptake and metabolism: 8, 4
- Polyprenyl Metabolism: 8, 4
- Valine, leucine and isoleucine degradation: 8, 8
- Glutamate metabolism: 8, 16
- Metabolite Repair: 8, 2
- Central Metabolism: 7, 8
- Nucleotides and nucleic acids: 7, 3
- Transport, ABC system: 7, 6
- Alternate Carbon, Levulinate Metabolism: 7, 2
- Nucleotides: 7, 7
- Transport of unknown mechanism: 7, 1
- Redox Metabolism: 7, 7
- Glycine, serine and threonine metabolism: 7, 10
- Aromatic Compound degradation: 7, 3
- Fatty acid activation: 7, 5
- Secondary transporters: 6, 5
- Fatty Acid Degradation: 6, 7
- Selenoamino acid metabolism: 6, 6
- Methylglyoxal Metabolism: 6, 9
- Alternate Carbon and Nitrogen source, Amines and Polyamines Metabolism: 6, 1
- Folate biosynthesis: 6, 4
- Aromatic Compounds Degradation, B Ketoadipate pathway: 5, 0
- Lysine biosynthesis: 5, 4
- Propanoate metabolism: 5, 5
- Thiamine metabolism: 5, 3
- TCA cycle: 5, 9
- 4 hydroxyphenylacetate catabolism: 5, 1
- Galactose metabolism: 5, 4
- Glyoxylate Metabolism: 5, 4
- Vitamins and Cofactor Biosynthesis: 5, 3
- NAD Metabolism: 5, 3
- Lipids: 4, 6
- Alginate biosynthesis: 4, 2
- Heavy Metal Tolerance: 4, 3
- Energy Metabolism: 4, 3
- Membrane bioenergetics: 4, 4
- Sterol Biosynthesis: 4, 1
- Fatty acid synthesis: 4, 7
- Xylan Metabolism: 4, 2
- Anaplerotic Reactions: 4, 4
- Pentose and glucuronate interconversions: 3, 3
- Amino acid metabolism: Valine, Leucine and Isoleucine biosynthesis: 3, 3
- Riboflavin metabolism: 3, 4
- Other Amino Acid Metabolism: 3, 2
- Phenylalanine, tyrosine and tryptophan biosynthesis: 3, 4
- Sulfur metabolism: 3, 3
- Nicotinate and nicotinamide metabolism: 3, 2
- Glyoxylate and dicarboxylate metabolism: 3, 5
- One carbon pool by folate: 3, 4
- Pyrimidine catabolism: 3, 2
- Oxidoreduction of electron transfer metabolites: 3, 4
- Terpenoid backbone biosynthesis: 3, 3
- Stickland Reaction: 3, 2
- Mannan Metabolism: 3, 1
- Inositol phosphate metabolism: 3, 3
- Pantothenate and CoA biosynthesis: 2, 2
- Ubiquinone and other terpenoid-quinone biosynthesis: 2, 2
- Benzoate degradation: 2, 1
- aminophosphonate metabolism: 2, 2
- Coenzymes and prosthetic groups: 2, 2
- Purine metabolism (De novo): 2, 2
- beta-Alanine metabolism: 2, 3
- ROS Detoxification: 2, 2
- Alternate Carbon, Ascorbate and Aldarate Metabolism: 2, 1
- Photosynthesis: 2, 2
- Glucan Metabolism: 2, 2
- Nitrite metabolism: 2, 2
- Tyrosine metabolism: 2, 1
- Channel-type facilitator: 2, 4
- Cell Wall/Membrane/Envelope Metabolism: 2, 2
- Biomass and maintenance functions: 2, 2
- Gluconeogenesis: 2, 1
- Inorganic polyphosphates metabolism: 2, 1
- Aminosugar metabolism: 2, 6
- Alternate Carbon: 1, 1
- Cofactor and Prosthetic Group Biosynthesis, Thiamine Metabolism: 1, 0
- PHB byosynthesis: 1, 1
- Alternate Carbon, Butanediol Metabolism: 1, 2
- Amino acid metabolism: Cysteine and Methionine metabolism: 1, 1
- IMP Biosynthesis: 1, 2
- Glycerolipid metabolism: 1, 2
- 1 2 Propanediol Catabolism: 1, 1
- Alanine, aspartate and glutamate metabolism: 1, 1
- Cell Envelope Biosynthesis, Cellulose Metabolism: 1, 1
- Alternate Carbon and Nitrogen source, Nucleotide Metabolism: 1, 0
- Other function: 1, 1
- Alternate Carbon and Nitrogen source, D Amino acids Metabolism: 1, 0
- Alternate Carbon and Nitrogen source, Ectoine Metabolism: 1, 0
- Pyrimidine Biosynthesis: 1, 1
- Methionine Salvage: 1, 0
- Methane metabolism: 1, 2
- Phosphate and sulfur: 1, 0
- Cholesterol metabolism: 1, 3
- Lysine degradation: 1, 0
- Photorespiration/Glyoxylate Degredation: 1, 1
- Calvin cycle/Pentose phosphate pathway: 1, 1
- Glutathione metabolism: 1, 2
- Hydrogen production: 1, 2
- Teichoic acid biosynthesis: 1, 1
- Sulfite metabolism: 1, 0
- Aromatic Compounds Degradation, Toluene Pathway: 1, 0
- Citrate cycle (TCA cycle): 1, 1
- Fatty acid elongation: 1, 5
- L-alpha-aminoadipic acid (L-AAA) biosynthesis: 1, 0
- Laminarine Metabolism: 1, 2
- Membrane Metabolism: 1, 1
- Cofactor and Prosthetic Group Biosynthesis, Terpenoid backbone biosynthesis: 1, 2
- Cofactor biosynthesis: Folate biosynthesis: 1, 2
- Respiratory chain: 1, 6
- Other: 1, 0
- Aromatic Acid Breakdown: 1, 1
- Phenylalanine metabolism: 1, 0
- Aromatic Compounds Degradation, Phenylacetyl CoA Catabolom: 1, 0
- CoA Biosynthesis: 1, 1
- Translation: 1, 1
- Vitamin B6 metabolism: 1, 1
- Pyridoxine Metabolism: 1, 1
- Raffinose Metabolism: 1, 2
- Glycogen and sucrose metabolism: 1, 1
- FUM transport: 1, 1
- Thiamin Biosynthesis: 1, 1
- Tryptophan metabolism: 1, 4

Biomass reaction Biomass reaction: 0.000223 10-Formyltetrahydrofolate + 0.513689 L-Alanine + 0.000223 S-Adenosyl-L-methionine + 0.295792 L-Arginine + 0.241055 L-Asparagine + 0.241055 L-Aspartate + 54.1248 ATP + 0.005205 Calcium + 0.005205 Chloride + 0.000576 Coenzyme A + 0.0001 Co2+ + 0.133508 CTP + 0.000709 Copper + 0.09158 L-Cysteine + 0.026166 DATP + 0.027017 DCTP + 0.027017 DGTP + 0.026166 DTTP + 0.000223 Flavin adenine dinucleotide oxidized + 0.006715 Fe2+ + 0.007808 Iron (Fe3+) + 0.26316 L-Glutamine + 0.26316 L-Glutamate + 0.612638 Glycine + 0.215096 GTP + 48.6015 H2O + 0.094738 L-Histidine + 0.290529 L-Isoleucine + 0.195193 Potassium + 0.450531 L-Leucine + 0.343161 L-Lysine + 0.153686 L-Methionine + 0.008675 Magnesium + 0.000223 5,10-Methylenetetrahydrofolate + 0.000691 Manganese + 0.0001 Menaquinol 8 + 0.001831 Nicotinamide adenine dinucleotide + 0.000447 Nicotinamide adenine dinucleotide phosphate + 0.185265 L-Phenylalanine + 0.221055 L-Proline + 0.000223 Pyridoxal 5'-phosphate + 0.000223 Riboflavin C17H20N4O6 + 0.215792 L-Serine + 0.004338 Sulfate + 0.000223 5,6,7,8-Tetrahydrofolate + 0.000223 Thiamine diphosphate + 0.253687 L-Threonine + 0.056843 L-Tryptophan + 0.137896 L-Tyrosine + 0.1 Undecaprenyl-diphospho-N-acetylmuramoyl-(N-acetylglucosamine)-L-ala-D-glu-meso-2,6-diaminopimeloyl-D-ala-D-ala + 0.144104 UTP + 0.423162 L-Valine + 0.000341 Zinc => 53.95 ADP + 53.95 H+ + 53.9457 Phosphate + 0.773903 Diphosphate